One subsystem of AGORA2 Escherichia coli 97 0007, a genome-scale metabolic model of Escherichia coli 97 0007, version 2.01: 27 reactions and 46 genes.

1. arabinose-5-phosphate isomerase, EC 5.3.1.13
   D-ribulose 5-phosphate(2-) <=> D-Arabinose 5-phosphate  (cytosol)
   Genes: BD66_RS06520 or BD66_RS08380

2. L-Arabitol:NAD+ 1-oxidoreductase
   L-arabinitol + NAD+ <=> L-arabinose + H+ + NADH  (cytosol)
   Genes: WP_001186359.1

3. L-arabinitol:NADP oxidoreductase, EC 1.1.1.21
   L-arabinitol + NADP+ <=> L-arabinose + H+ + NADPH  (cytosol)
   Genes: WP_001186359.1

4. L-arabinose isomerase, EC 5.3.1.4
   L-arabinose <=> L-Ribulose  (cytosol)
   Genes: (WP_000151715.1 or BD66_RS22555) or (BD66_RS14485 or BD66_RS23040 or BD66_RS12235 or WP_001170658.1)

5. altronate hydrolase, EC 4.2.1.7
   D-Altronate => 2-Dehydro-3-deoxy-D-gluconate + H2O  (cytosol)
   Genes: BD66_RS07105 or WP_001199352.1

6. 2-dehydro-3-deoxygluconokinase, EC 2.7.1.178, 2.7.1.45
   2-Dehydro-3-deoxy-D-gluconate + ATP => 2-Dehydro-3-deoxy-D-gluconate 6-phosphate + ADP + H+  (cytosol)
   Genes: BD66_RS04715

7. 2-deoxy-D-gluconate 3-dehydrogenase
   2-Dehydro-3-deoxy-D-gluconate + NAD+ <=> 2,5-Diketo-3-deoxy-D-gluconate + H+ + NADH  (cytosol)
   Genes: BD66_RS08385 or WP_000603526.1

8. 2-deoxy-D-gluconate 3-dehydrogenase
   2-Deoxy-D-gluconate + NAD+ <=> 3-Dehydro-2-deoxy-D-gluconate + H+ + NADH  (cytosol)
   Genes: BD66_RS08385 or WP_000603526.1

9. D ribose aldose ketose isomerase
   D-ribose <=> D-ribulose  (cytosol)
   Genes: BD66_RS15735

10. L-Galactono-1,4-lactone:oxygen 3-oxidoreductase
   L-Galactono-1,4-lactone + O2 <=> L-ascorbate + Hydrogen peroxide + H+  (cytosol)
   Genes: WP_000853959.1

11. D-Galactono-1,4-lactone hydroxyacylhydrolase
   gamma-D-Galactonolactone + H2O <=> D-Galactonate + H+  (cytosol)
   Genes: WP_000635546.1

12. ATP:D-galacturonate 1-phosphotransferase
   ATP + D-Galacturonate <=> ADP + D-Galacturonate 1-phosphate  (cytosol)
   Genes: WP_001295424.1

13. glucuronate isomerase (D-glucuronate), EC 5.3.1.12
   D-glucuronate <=> D-Fructuronate  (cytosol)
   Genes: WP_000187445.1 or BD66_RS07100

14. Mannonate oxidoreductase, EC 1.1.1.57
   D-Mannonate + NAD+ <=> D-Fructuronate + H+ + NADH  (cytosol)
   Genes: (BD66_RS00765 or BD66_RS14725) or WP_000208194.1

15. glucuronate isomerase (D-galacturonate), EC 5.3.1.12
   D-Galacturonate <=> D-Tagaturonate  (cytosol)
   Genes: WP_000187445.1 or BD66_RS07100

16. tagaturonate reductase, EC 1.1.1.58
   D-Altronate + NAD+ <=> H+ + NADH + D-Tagaturonate  (cytosol)
   Genes: BD66_RS23580 or WP_000854633.1

17. 3-keto-L-gulonate 6-phosphate decarboxylase, EC 4.1.1.85
   3-keto-L-gulonate-6-phosphate + H+ => CO2 + L-Xylulose 5-phosphate  (cytosol)
   Genes: BD66_RS01195

18. L-ribulose-5-phosphate 3-epimerase, EC 5.1.3.22, 5.-.-.-
   L-Ribulose 5-phosphate <=> L-Xylulose 5-phosphate  (cytosol)
   Genes: BD66_RS01190 or (WP_009632057.1 or BD66_RS19235 or WP_001167549.1)

19. lacaldehyde reductase (R-propane-1,2-diol forming), EC 1.1.1.77
   H+ + (R)-lactaldehyde + NADH <=> (R)-propane-1,2-diol + NAD+  (cytosol)
   Genes: WP_000013588.1 or BD66_RS08600

20. Lacaldehyde reductase (R-propane-1,2-diol forming), NADPH, EC 1.1.1.21
   H+ + (R)-lactaldehyde + NADPH <=> (R)-propane-1,2-diol + NADP+  (cytosol)
   Genes: WP_001186359.1

21. D-mannonate hydrolyase, EC 4.2.1.8
   D-Mannonate => 2-Dehydro-3-deoxy-D-gluconate + H2O  (cytosol)
   Genes: BD66_RS00770 or WP_000438581.1

22. ATP:D-ribulose-5-phosphate 1-phosphotransferase, EC 2.7.1.19
   ATP + D-ribulose 5-phosphate(2-) <=> ADP + H+ + D-Ribulose 1,5-bisphosphate  (cytosol)
   Genes: WP_001274677.1 or BD66_RS00420

23. L-ribulose-phosphate 4-epimerase, EC 5.1.3.4
   L-Ribulose 5-phosphate <=> D-xylulose 5-phosphate(2-)  (cytosol)
   Genes: BD66_RS22560 or WP_000888654.1

24. Rhamnulokinase, EC 2.7.1.5
   ATP + L-xylulose <=> ADP + H+ + L-Xylulose 1-phosphate  (cytosol)
   Genes: BD66_RS02715 or WP_032319799.1

25. UDP-glucose 4,6-hydro-lyase (UDP-4-dehydro-6-deoxy-D-glucose-forming)
   UDPglucose <=> H2O + UDP-4-dehydro-6-deoxy-D-glucose  (cytosol)
   Genes: WP_000438581.1 or BD66_RS00770

26. UDPglucoseNAD+ oxidoreductase, EC 1.1.1.22
   H2O + 2 NAD+ + UDPglucose <=> 3 H+ + 2 NADH + UDP-D-glucuronate  (cytosol)
   Genes: WP_000704871.1 or BD66_RS17330

27. xylose isomerase, EC 5.3.1.5
   aldehydo-D-xylose <=> D-xylulose  (cytosol)
   Genes: (WP_001149589.1 or BD66_RS04475) or (WP_000789986.1 or BD66_RS02130)

Genes: BD66_RS06520, BD66_RS08380, WP_001186359.1, BD66_RS07105, WP_001199352.1, WP_000151715.1, BD66_RS22555, BD66_RS14485, BD66_RS23040, BD66_RS12235, WP_001170658.1, BD66_RS04715, BD66_RS08385, WP_000603526.1, BD66_RS15735, WP_000853959.1, WP_000635546.1, WP_001295424.1, WP_000187445.1, BD66_RS07100, BD66_RS01195, WP_000013588.1, BD66_RS08600, BD66_RS00765, BD66_RS14725, WP_000208194.1, BD66_RS00770, WP_000438581.1, WP_001274677.1, BD66_RS00420, BD66_RS01190, WP_009632057.1, BD66_RS19235, WP_001167549.1, BD66_RS22560, WP_000888654.1, BD66_RS02715, WP_032319799.1, BD66_RS23580, WP_000854633.1, WP_000704871.1, BD66_RS17330, WP_001149589.1, BD66_RS04475, WP_000789986.1, BD66_RS02130

Subsystem: Pentose and glucuronate interconversions